Pathway: Benzoate degradation - Pasteurella multocida subsp. multocida 3480
KEGG pathway pul00362
Organism: Pasteurella multocida subsp. multocida 3480 (Prokaryotes > Bacteria > other Gammaproteobacteria > Pasteurella)
Projected from a reference pathway through KEGG orthologs, so not all of it need apply to this organism.
Class: Metabolism > Xenobiotics biodegradation and metabolism

## Reactions
Cyclohexane-1-carboxylate => trans-4-Hydroxycyclohexanecarboxylate. Cyclohexane-1-carboxylate + 2 Reduced ferredoxin + Oxygen + 2 H+ <=> trans-4-Hydroxycyclohexanecarboxylate + 2 Oxidized ferredoxin + H2O (R13327, EC 1.14.15.40). Catalysed by ferredoxin, 2Fe-2S: NT08PM_0996.
Glutaconyl-1-CoA => Crotonoyl-CoA. Glutaconyl-1-CoA <=> Crotonoyl-CoA + CO2 (R03028, EC 1.3.8.6, 7.2.4.5). Catalysed by carboxybiotin decarboxylase: NT08PM_1736.
